A KEGG organism pathway
Organism: Moraxella sp. K02 (Prokaryotes > Bacteria > other Gammaproteobacteria > Moraxella)
Genes are placed on KEGG's reference pathway by orthology. The organism may not use every step.
Only part of this genome's gene assignments is listed here.

Reaction sequence 1 (genes listed for only part of it):
Step 1: Phosphatidate => CDP-diacylglycerol. Reaction R01799.
Step 2: CDP-diacylglycerol => Phosphatidylserine. CDP-diacylglycerol + L-Serine <=> CMP + Phosphatidylserine (R01800, EC 2.7.8.8). Catalysed by CDP-diacylglycerol---serine O-phosphatidyltransferase: pssA (MOXK02_10610).
Step 3: Phosphatidylserine => Phosphatidylethanolamine. Phosphatidylserine <=> Phosphatidylethanolamine + CO2 (R02055, EC 4.1.1.65). Catalysed by phosphatidylserine decarboxylase: asd_2 (MOXK02_20250).

Further reactions:
- 1,2-Diacyl-sn-glycerol => Phosphatidate. ATP + 1,2-Diacyl-sn-glycerol <=> ADP + Phosphatidate (R02240, EC 2.7.1.107). Catalysed by diacylglycerol kinase (ATP): MOXK02_19450.
- sn-Glycerol 3-phosphate <=> Glycerone phosphate. sn-Glycerol 3-phosphate + NAD+ <=> Glycerone phosphate + NADH + H+ (R00842, EC 1.1.1.94). Catalysed by glycerol-3-phosphate dehydrogenase (NAD(P)+): MOXK02_08850.
- sn-Glycerol 3-phosphate <=> Glycerone phosphate. sn-Glycerol 3-phosphate + NADP+ <=> Glycerone phosphate + NADPH + H+ (R00844, EC 1.1.1.94). Catalysed by glycerol-3-phosphate dehydrogenase (NAD(P)+): MOXK02_08850.
- sn-Glycerol 3-phosphate => 1-Acyl-sn-glycerol 3-phosphate. sn-Glycerol 3-phosphate + Acyl-CoA <=> 1-Acyl-sn-glycerol 3-phosphate + CoA (R00851, EC 2.3.1.15). Catalysed by glycerol-3-phosphate O-acyltransferase: plsB (MOXK02_01120).
- CDP-diacylglycerol => Phosphatidylglycerophosphate. CDP-diacylglycerol + sn-Glycerol 3-phosphate <=> CMP + Phosphatidylglycerophosphate (R01801, EC 2.7.8.5). Catalysed by CDP-diacylglycerol---glycerol-3-phosphate 3-phosphatidyltransferase: pgsA (MOXK02_01520).
- Phosphatidylglycerol => Cardiolipin. 2 Phosphatidylglycerol <=> Cardiolipin + Glycerol (R07390, EC 2.7.8.-). Catalysed by cardiolipin synthase A/B: cls (MOXK02_18530).
- Phosphatidylglycerol => Cardiolipin. Phosphatidylglycerol + Phosphatidylethanolamine <=> Cardiolipin + Ethanolamine (R11062, EC 2.7.8.-). Catalysed by cardiolipin synthase C: MOXK02_21550.

Name of this pathway: Glycerophospholipid metabolism - Moraxella sp. K02
KEGG pathway mork00564
Class: Metabolism > Lipid metabolism

Modules complete in this genome:
- Phosphatidylethanolamine (PE) biosynthesis, PA => PS => PE (M00093)
